Latilactobacillus_curvatus_ELA204096_testmultiplegenomes (TheMEMOLab/SalmonMicrobialGenomeAtlas_SMGA): Glyoxylate and dicarboxylate metabolism
Organism: Latilactobacillus curvatus
3 reactions and 2 genes.

reaction | equation | compartment | EC | gene rule | PMID
PGLYCP: Phosphoglycolate Phosphatase | 2-phosphonatoglycolate(3-) + H2O -> glycolate + phosphate | cytosol | 3.1.3.18 | Latilactobacillus_curvatus_ELA204096__testmultiplegenomes.RAST.CDS.972 | -
TRSAR: tartronate semialdehyde reductase irreversible | 2-Hydroxy-3-oxopropanoate + H+ + NADH -> D-glycerate + NAD+ | cytosol | - | Latilactobacillus_curvatus_ELA204096__testmultiplegenomes.RAST.CDS.1639 | -
TRSARry: tartronate semialdehyde reductase, NADP | 2-Hydroxy-3-oxopropanoate + H+ + NADPH <-> D-glycerate + NADP+ | cytosol | - | Latilactobacillus_curvatus_ELA204096__testmultiplegenomes.RAST.CDS.1639 | -

Genes: Latilactobacillus_curvatus_ELA204096__testmultiplegenomes.RAST.CDS.972, Latilactobacillus_curvatus_ELA204096__testmultiplegenomes.RAST.CDS.1639